One subsystem of Dyadobacter_sp_SG02 (AuReMe/HoloInteract), a genome-scale metabolic model of Dyadobacter sp. SG02: 3 reactions and 3 genes.

1. acetate/propionate family kinase
   ATP + acetate ⇌ ADP + acetyl phosphate  (cytosol)
   Genes: BMW93_RS20825

2. tetrahydrofolate dehydrogenase/cyclohydrolase catalytic domain-containing protein
   a 5,10-methenyltetrahydrofolate + H2O ⇌ an N10-formyltetrahydrofolate + H+  (cytosol)
   Genes: BMW93_RS13385

3. formyltetrahydrofolate deformylase
   an N10-formyltetrahydrofolate + H2O → a tetrahydrofolate + formate + H+  (cytosol)
   Genes: BMW93_RS29830

Subsystem: purine nucleobases degradation I (anaerobic)